Ribosome - Ehrlichia chaffeensis West Paces
KEGG pathway echp03010
Organism: Ehrlichia chaffeensis West Paces (Prokaryotes > Bacteria > Alphaproteobacteria > Ehrlichia)
Genes are placed on KEGG's reference pathway by orthology. The organism may not use every step.
Class: Genetic Information Processing > Translation

Genes
* ECHWP_0808: 16S ribosomal RNA [K01977]
* ECHWP_0185: 23S ribosomal RNA [K01980]
* ECHWP_0186: 5S ribosomal RNA [K01985]
* rpsA (ECHWP_0337): 30S ribosomal protein S1 [K02945]
* rpsB (ECHWP_0444): ribosomal protein S2 [K02967]
* rpsC (ECHWP_0350): ribosomal protein S3 [K02982]
* rpsD (ECHWP_0804): ribosomal protein S4 [K02986]
* rpsE (ECHWP_0361): ribosomal protein S5 [K02988]
* rpsF (ECHWP_0255): ribosomal protein S6 [K02990]
* rpsG (ECHWP_0843): ribosomal protein S7 [K02992]
* ECHWP_0358: ribosomal S8 family protein [K02994]
* ECHWP_0141: ribosomal S9/S16 family protein [K02996]
* rpsJ (ECHWP_0343): ribosomal protein S10 [K02946]
* rpsK (ECHWP_0366): 30S ribosomal protein S11 [K02948]
* rpsL (ECHWP_0844): ribosomal protein S12 [K02950]
* rpsM (ECHWP_0365): 30S ribosomal protein S13 [K02952]
* ECHWP_0357: ribosomal S14p/S29e family protein [K02954]
* rpsO (ECHWP_0640): ribosomal protein S15 [K02956]
* rpsP (ECHWP_0879): ribosomal protein S16 [K02959]
* rpsQ (ECHWP_0353): 30S ribosomal protein S17 [K02961]
* rpsR (ECHWP_0256): ribosomal protein S18 [K02963]
* rpsS (ECHWP_0348): ribosomal protein S19 [K02965]
* rpsT (ECHWP_0984): ribosomal protein S20 [K02968]
* rpsU (ECHWP_0858): ribosomal protein S21 [K02970]
* rplA (ECHWP_0836): ribosomal protein L1 [K02863]
* rplB (ECHWP_0347): ribosomal protein L2 [K02886]
* rplC (ECHWP_0344): 50S ribosomal protein L3 [K02906]
* rplD (ECHWP_0345): 50S ribosomal protein L4 [K02926]
* ECHWP_0356: ribosomal L5 family protein [K02931]
* rplF (ECHWP_0359): ribosomal protein L6 [K02933]
* rplI (ECHWP_0257): ribosomal protein L9 [K02939]
* ECHWP_0835: ribosomal L10 family protein [K02864]
* rplK (ECHWP_0837): ribosomal protein L11 [K02867]
* rplL (ECHWP_0834): ribosomal protein L7/L12 [K02935]
* rplM (ECHWP_0140): ribosomal protein L13 [K02871]
* rplN (ECHWP_0354): ribosomal protein L14 [K02874]
* rplO (ECHWP_0362): ribosomal protein L15 [K02876]
* rplP (ECHWP_0351): ribosomal protein L16 [K02878]
* rplQ (ECHWP_0368): ribosomal protein L17 [K02879]
* ECHWP_0360: ribosomal L18p/L5e family protein [K02881]
* rplS (ECHWP_0028): ribosomal protein L19 [K02884]
* rplT (ECHWP_0874): ribosomal protein L20 [K02887]
* rplU (ECHWP_0475): ribosomal protein L21 [K02888]
* rplV (ECHWP_0349): ribosomal protein L22 [K02890]
* ECHWP_0346: ribosomal L23 family protein [K02892]
* rplX (ECHWP_0355): ribosomal protein L24 [K02895]
* ECHWP_0926: ribosomal protein L25, Ctc-form [K02897]
* rpmA (ECHWP_0476): ribosomal protein L27 [K02899]
* rpmB (ECHWP_0416): ribosomal protein L28 [K02902]
* rpmC (ECHWP_0352): ribosomal protein L29 [K02904]
* rpmE (ECHWP_0189): ribosomal protein L31 [K02909]
* rpmF (ECHWP_0378): ribosomal protein L32 [K02911]
* rpmG (ECHWP_0770): ribosomal protein L33 [K02913]
* rpmI (ECHWP_0873): ribosomal protein L35 [K02916]
* rpmJ (ECHWP_0577): ribosomal protein L36 [K02919]
